Phenylalanine metabolism in Bacillus wiedmannii BAG6X1 1
Subsystem of AGORA2 Bacillus wiedmannii BAG6X1 1, a genome-scale metabolic model of Bacillus wiedmannii BAG6X1 1, version 2.01. It holds 12 reactions and 25 genes.

reaction | equation | compartment | EC | gene rule | PMID
DDPA: 3-deoxy-D-arabino-heptulosonate 7-phosphate synthetase | D-Erythrose 4-phosphate + Water + Phosphoenolpyruvate → 2-Dehydro-3-deoxy-D-arabino-heptonate 7-phosphate + hydrogenphosphate | cytosol | 4.1.2.15 | unknown genes and Bacillus_wiedmannii_BAG6X1_1__.RAST.CDS.2483 | -
DHQS: 3-dehydroquinate synthase | 2-Dehydro-3-deoxy-D-arabino-heptonate 7-phosphate → 3-Dehydroquinate + hydrogenphosphate | cytosol | 4.2.3.4 | Bacillus_wiedmannii_BAG6X1_1__.RAST.CDS.990 | -
DHQTi: 3-dehydroquinate dehydratase, irreversible | 3-Dehydroquinate → 3-Dehydroshikimate + Water | cytosol | 4.2.1.10 | Bacillus_wiedmannii_BAG6X1_1__.RAST.CDS.3912 | -
SHK3Dr: shikimate dehydrogenase | 3-Dehydroshikimate + proton + Nicotinamide adenine dinucleotide phosphate - reduced ⇌ Nicotinamide adenine dinucleotide phosphate + Shikimate | cytosol | 1.1.1.25 | Bacillus_wiedmannii_BAG6X1_1__.RAST.CDS.4049 | -
SHKK: shikimate kinase | ATP + Shikimate → ADP + proton + Shikimate 5-phosphate | cytosol | 2.7.1.71 | 1053194.3.3892_1.peg | -
PSCVT: 3-phosphoshikimate 1-carboxyvinyltransferase | Phosphoenolpyruvate + Shikimate 5-phosphate ⇌ 5-O-(1-Carboxyvinyl)-3-phosphoshikimate + hydrogenphosphate | cytosol | 2.5.1.19 | 1053194.3.2452.peg | -
CHORS: chorismate synthase | 5-O-(1-Carboxyvinyl)-3-phosphoshikimate → chorismate + hydrogenphosphate | cytosol | 4.2.3.5 | 1053194.3.2455_9.peg or 1053194.3.981_9.peg | -
CHORM: chorismate mutase | chorismate → Prephenate | cytosol | 5.4.99.5 | 1053194.3.2456_10.peg | -
LARGNAT: L-arogenate:2-oxoglutarate aminotransferase | L-Arogenate + Oxaloacetate ⇌ L-aspartate + Prephenate | cytosol | 2.6.1.57 | 1053194.3.1011_16_21.peg or 1053194.3.1011_16_21.peg or 1053194.3.1433_21.peg or 1053194.3.2078_21.peg or 1053194.3.2118_21.peg or 1053194.3.2168_21.peg or 1053194.3.2237_21.peg or 1053194.3.2454_17_20.peg or 1053194.3.2454_17_20.peg or 1053194.3.2570_21.peg or 1053194.3.3376_21.peg or 1053194.3.4569_21.peg or 1053194.3.4574_21.peg or 1053194.3.5394_21.peg or 1053194.3.5628_21.peg or 1053194.3.983_17_20.peg or 1053194.3.983_17_20.peg | -
PPNDH: prephenate dehydratase | proton + Prephenate → Carbon dioxide + Water + keto-phenylpyruvate | cytosol | 4.2.1.51 | 1053194.3.4089_13.peg | -
PHETA1: Phenylalanine Transaminase | 2-Oxoglutarate + L-phenylalanine ⇌ L-glutamate + keto-phenylpyruvate | cytosol | 2.6.1.1, 2.6.1.42, 2.6.1.5, 2.6.1.57, 2.6.1.58, 2.6.1.9 | 1053194.3.1011_16_21.peg or 1053194.3.1011_16_21.peg or 1053194.3.1433_21.peg or 1053194.3.2078_21.peg or 1053194.3.2118_21.peg or 1053194.3.2168_21.peg or 1053194.3.2237_21.peg or 1053194.3.2454_17_20.peg or 1053194.3.2454_17_20.peg or 1053194.3.2570_21.peg or 1053194.3.3376_21.peg or 1053194.3.4569_21.peg or 1053194.3.4574_21.peg or 1053194.3.5394_21.peg or 1053194.3.5628_21.peg or 1053194.3.983_17_20.peg or 1053194.3.983_17_20.peg | -
PPOR: Phenylpyruvate:Oxygen Oxidoreductase (Hydroxylating, Decarboxylating) | O2 + keto-phenylpyruvate → 2-Hydroxyphenylacetate + Carbon dioxide | cytosol | 1.13.11.27 | Bacillus_wiedmannii_BAG6X1_1__.RAST.CDS.5504 | -

Genes: 1053194.3.2456_10.peg, 1053194.3.2455_9.peg, 1053194.3.981_9.peg, Bacillus_wiedmannii_BAG6X1_1__.RAST.CDS.2483, Bacillus_wiedmannii_BAG6X1_1__.RAST.CDS.990, Bacillus_wiedmannii_BAG6X1_1__.RAST.CDS.3912, 1053194.3.1011_16_21.peg, 1053194.3.1433_21.peg, 1053194.3.2078_21.peg, 1053194.3.2118_21.peg, 1053194.3.2168_21.peg, 1053194.3.2237_21.peg, 1053194.3.2454_17_20.peg, 1053194.3.2570_21.peg, 1053194.3.3376_21.peg, 1053194.3.4569_21.peg, 1053194.3.4574_21.peg, 1053194.3.5394_21.peg, 1053194.3.5628_21.peg, 1053194.3.983_17_20.peg, 1053194.3.4089_13.peg, Bacillus_wiedmannii_BAG6X1_1__.RAST.CDS.5504, 1053194.3.2452.peg, Bacillus_wiedmannii_BAG6X1_1__.RAST.CDS.4049, 1053194.3.3892_1.peg